Microbial metabolism in diverse environments - Acidovorax sp. KKS102 (part 2 of 3)
KEGG pathway ack01120
Organism: Acidovorax sp. KKS102 (Prokaryotes > Bacteria > Betaproteobacteria > Acidovorax)
Genes are placed on KEGG's reference pathway by orthology. The organism may not use every step.

Further reactions
  (3S)-3-Hydroxyadipyl-CoA <=> 3-Oxoadipyl-CoA. (3S)-3-Hydroxyadipyl-CoA + NAD+ <=> 3-Oxoadipyl-CoA + NADH + H+ (R06941, EC 1.1.1.157, 1.1.1.35). Catalysed by 3-hydroxybutyryl-CoA dehydrogenase: C380_02825, C380_10120, C380_20505; 3-hydroxyacyl-CoA dehydrogenase / enoyl-CoA hydratase / 3-hydroxybutyryl-CoA epimerase: C380_03360.
  3-Oxoadipyl-CoA <=> Succinyl-CoA. Succinyl-CoA + Acetyl-CoA <=> CoA + 3-Oxoadipyl-CoA (R00829, EC 2.3.1.16, 2.3.1.174). Catalysed by acetyl-CoA acyltransferase: C380_03285, C380_14480; 3-oxoadipyl-CoA thiolase: C380_19335.
  Acetate <=> Acetyl-CoA. ATP + Acetate + CoA <=> AMP + Diphosphate + Acetyl-CoA (R00235, EC 6.2.1.1). Catalysed by acetyl-CoA synthetase: C380_15660.
  10-Formyltetrahydrofolate <=> 5,10-Methenyltetrahydrofolate. 5,10-Methenyltetrahydrofolate + H2O <=> 10-Formyltetrahydrofolate + H+ (R01655, EC 3.5.4.9). Catalysed by methylenetetrahydrofolate dehydrogenase (NADP+) / methenyltetrahydrofolate cyclohydrolase: C380_11395.
  5,10-Methenyltetrahydrofolate <=> 5,10-Methylenetetrahydrofolate. 5,10-Methylenetetrahydrofolate + NADP+ <=> 5,10-Methenyltetrahydrofolate + NADPH (R01220, EC 1.5.1.5). Catalysed by methylenetetrahydrofolate dehydrogenase (NADP+) / methenyltetrahydrofolate cyclohydrolase: C380_11395.
  5,10-Methylenetetrahydrofolate <=> 5-Methyltetrahydrofolate. 5-Methyltetrahydrofolate + NAD+ <=> 5,10-Methylenetetrahydrofolate + NADH + H+ (R07168, EC 1.5.1.54). Catalysed by methylenetetrahydrofolate reductase (NADH): C380_20350.
  Naphthalene <=> cis-1,2-Dihydronaphthalene-1,2-diol. Naphthalene + Oxygen + NADH + H+ <=> cis-1,2-Dihydronaphthalene-1,2-diol + NAD+ (R02968, EC 1.14.12.12). Catalysed by naphthalene 1,2-dioxygenase ferredoxin component: C380_09990; naphthalene 1,2-dioxygenase ferredoxin reductase component: C380_10005.
  (2R)-3-Sulfolactate <=> 3-Sulfopyruvate. (2R)-3-Sulfolactate + NAD+ <=> 3-Sulfopyruvate + NADH + H+ (R07136, EC 1.1.1.37). Catalysed by malate dehydrogenase: C380_16910.
  D-Galactonate <=> 2-Dehydro-3-deoxy-D-galactonate. D-Galactonate <=> 2-Dehydro-3-deoxy-D-galactonate + H2O (R03033, EC 4.2.1.6). Catalysed by galactonate dehydratase: C380_10435.
  L-Aspartate <=> 4-Phospho-L-aspartate. ATP + L-Aspartate <=> ADP + 4-Phospho-L-aspartate (R00480, EC 2.7.2.4). Catalysed by aspartate kinase: C380_11430.
  4-Phospho-L-aspartate <=> L-Aspartate 4-semialdehyde. L-Aspartate 4-semialdehyde + Orthophosphate + NADP+ <=> 4-Phospho-L-aspartate + NADPH + H+ (R02291, EC 1.2.1.11). Catalysed by aspartate-semialdehyde dehydrogenase: C380_07445.
  2-Hydroxy-5-carboxymethylmuconate semialdehyde <=> 5-Carboxymethyl-2-hydroxymuconate. 2-Hydroxy-5-carboxymethylmuconate semialdehyde + NAD+ + H2O <=> 5-Carboxymethyl-2-hydroxymuconate + NADH + H+ (R04418, EC 1.1.1.312). Catalysed by 2-hydroxy-4-carboxymuconate semialdehyde hemiacetal dehydrogenase: C380_22695.
  5-Carboxymethyl-2-hydroxymuconate <=> 5-Carboxy-2-oxohept-3-enedioate (R04379, EC 5.3.3.10). Catalysed by 5-carboxymethyl-2-hydroxymuconate isomerase: C380_18985.
  3-Oxopropanoate <=> Acetyl-CoA. 3-Oxopropanoate + CoA + NAD+ <=> Acetyl-CoA + CO2 + NADH + H+ (R00705, EC 1.2.1.18, 1.2.1.27). Catalysed by malonate-semialdehyde dehydrogenase (acetylating) / methylmalonate-semialdehyde dehydrogenase: C380_12565, C380_23645.
  3-Oxopropanoate <=> Acetyl-CoA. 3-Oxopropanoate + CoA + NADP+ <=> Acetyl-CoA + CO2 + NADPH + H+ (R00706, EC 1.2.1.18). Catalysed by malonate-semialdehyde dehydrogenase (acetylating) / methylmalonate-semialdehyde dehydrogenase: C380_12565, C380_23645.
  D-Fructose 6-phosphate <=> D-Fructose 1,6-bisphosphate. ATP + D-Fructose 6-phosphate <=> ADP + D-Fructose 1,6-bisphosphate (R00756, EC 2.7.1.11). Catalysed by 6-phosphofructokinase 2: C380_22020.
  (S)-Malate <=> Pyruvate + CO2. (S)-Malate + NADP+ <=> Pyruvate + CO2 + NADPH + H+ (R00216, EC 1.1.1.40). Catalysed by malate dehydrogenase (oxaloacetate-decarboxylating)(NADP+): C380_05340, C380_23650.
  Sulfate <=> Adenylyl sulfate. ATP + Sulfate <=> Diphosphate + Adenylyl sulfate (R00529, EC 2.7.7.4). Catalysed by sulfate adenylyltransferase subunit 1: C380_10170; sulfate adenylyltransferase subunit 2: C380_10175.
  3'-Phosphoadenylyl sulfate <=> Sulfite. Thioredoxin + 3'-Phosphoadenylyl sulfate <=> Thioredoxin disulfide + Sulfite + Adenosine 3',5'-bisphosphate (R02021, EC 1.8.4.8). Catalysed by phosphoadenosine phosphosulfate reductase: C380_10180.
  Sulfite <=> Hydrogen sulfide. Hydrogen sulfide + 3 NADP+ + 3 H2O <=> Sulfite + 3 NADPH + 3 H+ (R00858, EC 1.8.1.2). Catalysed by sulfite reductase (NADPH) hemoprotein beta-component: C380_10190.
  2-Oxo-2,3-dihydrofuran-5-acetate <=> 3-Oxoadipate. 2-Oxo-2,3-dihydrofuran-5-acetate + H2O <=> 3-Oxoadipate (R02991, EC 3.1.1.24). Catalysed by 3-oxoadipate enol-lactonase: hydrolase (C380_21410).
  Benzaldehyde <=> Benzoate. Benzaldehyde + NAD+ + H2O <=> Benzoate + NADH + H+ (R01419, EC 1.2.1.28). Catalysed by benzaldehyde dehydrogenase (NAD): C380_17395, C380_23545.
  Nitrate <=> Nitrite. Nitrate + Hydroquinone <=> Nitrite + Quinone + H2O (R09497, EC 1.7.5.1). Catalysed by nitrate reductase / nitrite oxidoreductase, alpha subunit: C380_02340; nitrate reductase / nitrite oxidoreductase, beta subunit: narH; nitrate reductase gamma subunit: C380_02355.
  Nitric oxide <=> Nitrous oxide. 2 Nitric oxide + 2 Ferrocytochrome c + 2 H+ <=> Nitrous oxide + 2 Ferricytochrome c + H2O (R00294, EC 1.7.2.5). Catalysed by nitric oxide reductase subunit B: C380_00925.
  Acetaldehyde <=> Acetate. Acetaldehyde + NAD+ + H2O <=> Acetate + NADH + H+ (R00710, EC 1.2.1.3). Catalysed by aldehyde dehydrogenase (NAD+): C380_09465.
  Acetaldehyde <=> Acetate. Acetaldehyde + NADP+ + H2O <=> Acetate + NADPH + H+ (R00711, EC 1.2.1.-). Catalysed by aldehyde dehydrogenase: C380_22945.
  Glycolate <=> Glyoxylate. Glycolate + NADP+ <=> Glyoxylate + NADPH + H+ (R00465, EC 1.1.1.79). Catalysed by glyoxylate/hydroxypyruvate/2-ketogluconate reductase: C380_13715; glyoxylate/hydroxypyruvate reductase: C380_20520.
  Glycolate <=> Glyoxylate. Glycolate + Oxygen <=> Glyoxylate + Hydrogen peroxide (R00475, EC 1.1.3.15). Catalysed by glycolate dehydrogenase FAD-linked subunit: C380_02295; glycolate dehydrogenase FAD-binding subunit: C380_01375; glycolate dehydrogenase iron-sulfur subunit: glcF (C380_01385).
  Glycolate <=> Glyoxylate. Glycolate + Acceptor <=> Glyoxylate + Reduced acceptor (R00476, EC 1.1.99.14). Catalysed by glycolate dehydrogenase FAD-linked subunit: C380_02295; glycolate dehydrogenase FAD-binding subunit: C380_01375; glycolate dehydrogenase iron-sulfur subunit: glcF.
  Succinate <=> Succinyl-CoA. Succinyl-CoA + Acetate <=> Acetyl-CoA + Succinate (R10343, EC 2.8.3.18). Catalysed by succinyl-CoA:acetate CoA-transferase: C380_00720.
  Fumarate + Acetoacetate <=> 4-Fumarylacetoacetate. Acetoacetate + Fumarate <=> 4-Fumarylacetoacetate + H2O (R01364, EC 3.7.1.2). Catalysed by fumarylacetoacetate (FAA) hydrolase: C380_02410.
  (S)-Malate <=> Glyoxylate. (S)-Malate + CoA <=> Acetyl-CoA + H2O + Glyoxylate (R00472, EC 2.3.3.9). Catalysed by malate synthase: C380_22345.
  Pyruvate <=> Phosphoenolpyruvate. ATP + Pyruvate <=> ADP + Phosphoenolpyruvate (R00200, EC 2.7.1.40). Catalysed by pyruvate kinase: C380_22625.
  Pyruvate <=> Acetyl-CoA. Pyruvate + CoA + NAD+ <=> Acetyl-CoA + CO2 + NADH + H+ (R00209, EC 1.2.1.104). Catalysed by pyruvate dehydrogenase E1 component: aceE (C380_11410), C380_16510; dihydrolipoyl dehydrogenase: C380_10915, C380_11245, C380_11420; pyruvate dehydrogenase E2 component (dihydrolipoyllysine-residue acetyltransferase): C380_11415.
  Pyruvate + Succinate semialdehyde <=> 2,4-Dihydroxyhept-2-enedioate. Succinate semialdehyde + Pyruvate <=> 2,4-Dihydroxyhept-2-enedioate (R01647, EC 4.1.2.52). Catalysed by 4-hydroxy-2-oxoheptanedioate aldolase: C380_01490.
  Succinate semialdehyde <=> Succinate. Succinate semialdehyde + NAD+ + H2O <=> Succinate + NADH + H+ (R00713, EC 1.2.1.16). Catalysed by succinate-semialdehyde dehydrogenase / glutarate-semialdehyde dehydrogenase: C380_08110, C380_10975.
  Succinate semialdehyde <=> Succinate. Succinate semialdehyde + NADP+ + H2O <=> Succinate + NADPH + H+ (R00714, EC 1.2.1.16, 1.2.1.79). Catalysed by succinate-semialdehyde dehydrogenase / glutarate-semialdehyde dehydrogenase: C380_08110, C380_10975.
  (S)-3-Hydroxybutanoyl-CoA <=> Acetoacetyl-CoA. (S)-3-Hydroxybutanoyl-CoA + NADP+ <=> Acetoacetyl-CoA + NADPH + H+ (R01976, EC 1.1.1.157). Catalysed by 3-hydroxybutyryl-CoA dehydrogenase: C380_02825, C380_10120, C380_20505.
  Oxaloacetate <=> Phosphoenolpyruvate. GTP + Oxaloacetate <=> GDP + Phosphoenolpyruvate + CO2 (R00431, EC 4.1.1.32). Catalysed by phosphoenolpyruvate carboxykinase (GTP): C380_00900.
  Oxaloacetate <=> Phosphoenolpyruvate. ITP + Oxaloacetate <=> IDP + Phosphoenolpyruvate + CO2 (R00726, EC 4.1.1.32). Catalysed by phosphoenolpyruvate carboxykinase (GTP): C380_00900.
  L-Glutamate <=> L-Glutamine. 2 L-Glutamate + NADP+ <=> L-Glutamine + 2-Oxoglutarate + NADPH + H+ (R00114, EC 1.4.1.13). Catalysed by glutamate synthase (NADPH) large chain: C380_04330; glutamate synthase (NADPH) small chain: gltD.
  L-Glutamate <=> 2-Oxoglutarate. L-Glutamate + NAD+ + H2O <=> 2-Oxoglutarate + Ammonia + NADH + H+ (R00243, EC 1.4.1.3). Catalysed by glutamate dehydrogenase (NAD(P)+): C380_01030.
  2-Oxoglutarate <=> Succinyl-CoA. 2-Oxoglutarate + CoA + NAD+ <=> Succinyl-CoA + CO2 + NADH + H+ (R08549, EC 1.2.1.105). Catalysed by 2-oxoglutarate dehydrogenase E1 component: sucA (C380_10905); dihydrolipoyl dehydrogenase: C380_10915, C380_11245, C380_11420; 2-oxoglutarate dehydrogenase E2 component (dihydrolipoamide succinyltransferase): C380_10910.
  L-Glutamate <=> L-Glutamyl-tRNA(Glu). tRNA(Glu) + L-Glutamate + ATP <=> L-Glutamyl-tRNA(Glu) + Diphosphate + AMP (R05578, EC 6.1.1.17). Catalysed by glutamyl-tRNA synthetase: gltX (C380_13760).
  L-Glutamyl-tRNA(Glu) <=> (S)-4-Amino-5-oxopentanoate. L-Glutamyl-tRNA(Glu) + NADPH + H+ <=> (S)-4-Amino-5-oxopentanoate + tRNA(Glu) + NADP+ (R04109, EC 1.2.1.70). Catalysed by glutamyl-tRNA reductase: hemA (C380_04650).
  (S)-4-Amino-5-oxopentanoate <=> 5-Aminolevulinate. 5-Aminolevulinate <=> (S)-4-Amino-5-oxopentanoate (R02272, EC 5.4.3.8). Catalysed by glutamate-1-semialdehyde 2,1-aminomutase: C380_19685.
  5-Aminolevulinate <=> Porphobilinogen. 2 5-Aminolevulinate <=> Porphobilinogen + 2 H2O (R00036, EC 4.2.1.24). Catalysed by porphobilinogen synthase: C380_01795.
  Porphobilinogen <=> Hydroxymethylbilane. 4 Porphobilinogen + H2O <=> Hydroxymethylbilane + 4 Ammonia (R00084, EC 2.5.1.61). Catalysed by hydroxymethylbilane synthase: hemC (C380_18340).
  Hydroxymethylbilane <=> Uroporphyrinogen III. Hydroxymethylbilane <=> Uroporphyrinogen III + H2O (R03165, EC 4.2.1.75). Catalysed by uroporphyrinogen-III synthase: C380_18345.
  Uroporphyrinogen III <=> Precorrin 2. 2 S-Adenosyl-L-methionine + Uroporphyrinogen III <=> 2 S-Adenosyl-L-homocysteine + Precorrin 2 (R03194, EC 2.1.1.107). Catalysed by uroporphyrin-III C-methyltransferase: C380_17510; uroporphyrin-III C-methyltransferase: C380_18350.
  Isocitrate <=> Glyoxylate. Isocitrate <=> Succinate + Glyoxylate (R00479, EC 4.1.3.1). Catalysed by isocitrate/methylisocitrate lyase: C380_14220.
  3-Phospho-D-glycerate <=> 3-Phosphonooxypyruvate. 3-Phospho-D-glycerate + NAD+ <=> 3-Phosphonooxypyruvate + NADH + H+ (R01513, EC 1.1.1.95). Catalysed by D-3-phosphoglycerate dehydrogenase / 2-oxoglutarate reductase: C380_04695, C380_12685, C380_13060.
  Glycerone phosphate <=> Methylglyoxal. Glycerone phosphate <=> Methylglyoxal + Orthophosphate (R01016, EC 4.2.3.3). Catalysed by methylglyoxal synthase: C380_07000.
  D-Ribose 5-phosphate <=> 5-Phospho-alpha-D-ribose 1-diphosphate. ATP + D-Ribose 5-phosphate <=> AMP + 5-Phospho-alpha-D-ribose 1-diphosphate (R01049, EC 2.7.6.1). Catalysed by ribose-phosphate pyrophosphokinase: C380_04875, C380_06030, C380_11605.
  Delta1-Piperideine-2-carboxylate <=> L-Pipecolate. L-Pipecolate + NAD+ <=> Delta1-Piperideine-2-carboxylate + NADH + H+ (R02201, EC 1.5.1.1). Catalysed by 1-piperideine-2-carboxylate/1-pyrroline-2-carboxylate reductase [NAD(P)H]: C380_05510.
  L-Serine <=> O-Acetyl-L-serine. L-Serine + Acetyl-CoA <=> O-Acetyl-L-serine + CoA (R00586, EC 2.3.1.30). Catalysed by serine O-acetyltransferase: C380_17620.
  Hydrogen sulfide + O-Acetyl-L-serine <=> Acetate + L-Cysteine. O-Acetyl-L-serine + Hydrogen sulfide <=> L-Cysteine + Acetate (R00897, EC 2.5.1.47). Catalysed by cysteine synthase: C380_03565, C380_07750.
  L-Serine <=> 5,10-Methylenetetrahydromethanopterin. L-Serine + 5,6,7,8-Tetrahydromethanopterin <=> 5,10-Methylenetetrahydromethanopterin + Glycine + H2O (R09099, EC 2.1.2.1). Catalysed by glycine hydroxymethyltransferase: glyA.
  2-Phospho-D-glycerate <=> 3-Phospho-D-glycerate (R01518, EC 5.4.2.11). Catalysed by 2,3-bisphosphoglycerate-dependent phosphoglycerate mutase: gpmA (C380_19115); 2,3-bisphosphoglycerate-dependent phosphoglycerate mutase: C380_04810, C380_21300.
  6-Phospho-D-gluconate <=> 6-Phospho-2-dehydro-D-gluconate. 6-Phospho-D-gluconate + NAD+ <=> 6-Phospho-2-dehydro-D-gluconate + NADH + H+ (R02032, EC 1.1.1.43). Catalysed by phosphogluconate 2-dehydrogenase: C380_16165.
  6-Phospho-D-gluconate <=> 6-Phospho-2-dehydro-D-gluconate. 6-Phospho-D-gluconate + NADP+ <=> 6-Phospho-2-dehydro-D-gluconate + NADPH + H+ (R02034, EC 1.1.1.43). Catalysed by phosphogluconate 2-dehydrogenase: C380_16165.
  alpha-D-Glucose 6-phosphate <=> beta-D-Fructose 6-phosphate (R02740, EC 5.3.1.9). Catalysed by glucose-6-phosphate isomerase: C380_04070.
  4-Maleylacetoacetate <=> 4-Fumarylacetoacetate (R03181, EC 5.2.1.2). Catalysed by maleylacetoacetate isomerase: C380_12305.
  2,5-Dihydroxybenzoate <=> Maleylpyruvate. 2,5-Dihydroxybenzoate + Oxygen <=> Maleylpyruvate (R02656, EC 1.13.11.4). Catalysed by gentisate 1,2-dioxygenase: C380_12545.
  Maleylpyruvate <=> 3-Fumarylpyruvate (R03868, EC 5.2.1.4). Catalysed by maleylpyruvate isomerase: C380_12555.
  3-Fumarylpyruvate <=> Fumarate + Pyruvate. 3-Fumarylpyruvate + H2O <=> Fumarate + Pyruvate (R01085, EC 3.7.1.20). Catalysed by fumarylpyruvate hydrolase: C380_12315, C380_12550.
  4-Hydroxybenzoate <=> Phenol. 4-Hydroxybenzoate <=> Phenol + CO2 (R01238, EC 4.1.1.61). Catalysed by flavin prenyltransferase: C380_23730.
  3,4-Dihydroxybenzoate <=> 4-Carboxy-2-hydroxymuconate semialdehyde. 3,4-Dihydroxybenzoate + Oxygen <=> 4-Carboxy-2-hydroxymuconate semialdehyde (R01632, EC 1.13.11.8). Catalysed by protocatechuate 4,5-dioxygenase, alpha chain: C380_22705, C380_22805; protocatechuate 4,5-dioxygenase, beta chain: C380_22700, C380_22810.
  Formate <=> CO2. Formate + NAD+ <=> H+ + CO2 + NADH (R00519, EC 1.17.1.9). Catalysed by formate dehydrogenase major subunit: C380_18855, C380_18885; formate dehydrogenase iron-sulfur subunit: C380_18850; formate dehydrogenase subunit gamma: C380_18840; formate dehydrogenase beta subunit: C380_18890.
  4-Hydroxybenzoate <=> 3,4-Dihydroxybenzoate. 4-Hydroxybenzoate + Oxygen + NADPH + H+ <=> 3,4-Dihydroxybenzoate + NADP+ + H2O (R01298, EC 1.14.13.2). Catalysed by p-hydroxybenzoate 3-monooxygenase: C380_01240, C380_19695.
  Benzoyl-CoA <=> 2,3-Epoxy-2,3-dihydrobenzoyl-CoA. Benzoyl-CoA + NADPH + H+ + Oxygen <=> 2,3-Epoxy-2,3-dihydrobenzoyl-CoA + NADP+ + H2O (R09555, EC 1.14.13.208). Catalysed by benzoyl-CoA 2,3-epoxidase subunit A: C380_20170; benzoyl-CoA 2,3-epoxidase subunit B: C380_20165.
  Benzoate <=> Benzoyl-CoA. ATP + Benzoate + CoA <=> AMP + Diphosphate + Benzoyl-CoA (R01422, EC 6.2.1.25). Catalysed by benzoate-CoA ligase: C380_20140.
  3-Hydroxybenzoate <=> 2,5-Dihydroxybenzoate. 3-Hydroxybenzoate + Oxygen + NADH + H+ <=> 2,5-Dihydroxybenzoate + NAD+ + H2O (R02589, EC 1.14.13.24). Catalysed by 3-hydroxybenzoate 6-monooxygenase: C380_12540.
  6-Hydroxynicotinate <=> 6-Oxo-1,4,5,6-tetrahydronicotinate. 6-Hydroxynicotinate + Reduced ferredoxin <=> 6-Oxo-1,4,5,6-tetrahydronicotinate + Oxidized ferredoxin (R03164, EC 1.3.7.1). Catalysed by 6-hydroxynicotinate reductase: C380_01145.
  6-Oxo-1,4,5,6-tetrahydronicotinate <=> 2-Formylglutarate. 6-Oxo-1,4,5,6-tetrahydronicotinate + 2 H2O <=> 2-Formylglutarate + Ammonia (R07984, EC 3.5.2.18). Catalysed by enamidase: C380_01125.
  (2R,3S)-2,3-Dimethylmalate <=> Pyruvate. (2R,3S)-2,3-Dimethylmalate <=> Propanoate + Pyruvate (R01355, EC 4.1.3.32). Catalysed by 2,3-dimethylmalate lyase: C380_20060.
  S-(Hydroxymethyl)glutathione <=> S-Formylglutathione. S-(Hydroxymethyl)glutathione + NAD+ <=> S-Formylglutathione + NADH + H+ (R06983, EC 1.1.1.284). Catalysed by S-(hydroxymethyl)glutathione dehydrogenase / alcohol dehydrogenase: C380_16975.
  S-Formylglutathione <=> Formate. S-Formylglutathione + H2O <=> Formate + Glutathione (R00527, EC 3.1.2.12). Catalysed by S-formylglutathione hydrolase: C380_16980.
  3-Hydroxybenzaldehyde <=> 3-Hydroxybenzoate. 3-Hydroxybenzaldehyde + NAD+ + H2O <=> 3-Hydroxybenzoate + NADH + H+ (R07667, EC 1.2.1.28). Catalysed by benzaldehyde dehydrogenase (NAD): C380_17395, C380_23545.
  4-Hydroxybenzaldehyde <=> 4-Hydroxybenzoate. 4-Hydroxybenzaldehyde + NAD+ + H2O <=> 4-Hydroxybenzoate + NADH + H+ (R01293, EC 1.2.1.28). Catalysed by benzaldehyde dehydrogenase (NAD): C380_17395, C380_23545.
  D-Gluconic acid <=> 6-Phospho-D-gluconate. ATP + D-Gluconic acid <=> ADP + 6-Phospho-D-gluconate (R01737, EC 2.7.1.12). Catalysed by gluconokinase: C380_17460.
  D-Gluconic acid <=> 2-Keto-D-gluconic acid. D-Gluconic acid + NADP+ <=> 2-Keto-D-gluconic acid + NADPH + H+ (R01739, EC 1.1.1.215). Catalysed by glyoxylate/hydroxypyruvate/2-ketogluconate reductase: C380_13715.
  2-Keto-D-gluconic acid <=> 6-Phospho-2-dehydro-D-gluconate. ATP + 2-Keto-D-gluconic acid <=> ADP + 6-Phospho-2-dehydro-D-gluconate (R02658, EC 2.7.1.13). Catalysed by dehydrogluconokinase: C380_16170.
  L-Aspartate 4-semialdehyde <=> (2S,4S)-4-Hydroxy-2,3,4,5-tetrahydrodipicolinate. L-Aspartate 4-semialdehyde + Pyruvate <=> (2S,4S)-4-Hydroxy-2,3,4,5-tetrahydrodipicolinate + H2O (R10147, EC 4.3.3.7). Catalysed by 4-hydroxy-tetrahydrodipicolinate synthase: C380_07580, C380_08005.
  2-Hydroxy-5-carboxymethylmuconate semialdehyde <=> 5-Carboxymethyl-2-hydroxymuconate. 2-Hydroxy-5-carboxymethylmuconate semialdehyde + NADP+ + H2O <=> 5-Carboxymethyl-2-hydroxymuconate + NADPH + H+ (R04419, EC 1.1.1.312). Catalysed by 2-hydroxy-4-carboxymuconate semialdehyde hemiacetal dehydrogenase: C380_22695.
  3-Hydroxypimeloyl-CoA <=> 3-Oxopimeloyl-CoA. 3-Hydroxypimeloyl-CoA + NAD+ <=> 3-Oxopimeloyl-CoA + NADH + H+ (R05305, EC 1.1.1.35). Catalysed by 3-hydroxyacyl-CoA dehydrogenase / enoyl-CoA hydratase / 3-hydroxybutyryl-CoA epimerase: C380_03360; 3-hydroxyacyl-CoA dehydrogenase: C380_03275, C380_03935, C380_13375.
  3-Oxopimeloyl-CoA <=> Glutaryl-CoA. 3-Oxopimeloyl-CoA + CoA <=> Glutaryl-CoA + Acetyl-CoA (R05586, EC 2.3.1.16). Catalysed by acetyl-CoA acyltransferase: C380_03285, C380_14480.
  Xanthine <=> Urate. Xanthine + NAD+ + H2O <=> Urate + NADH + H+ (R02103, EC 1.17.1.4). Catalysed by xanthine dehydrogenase small subunit: C380_05435; xanthine dehydrogenase large subunit: C380_05430.
  5-Hydroxyisourate <=> 5-Hydroxy-2-oxo-4-ureido-2,5-dihydro-1H-imidazole-5-carboxylate. 5-Hydroxyisourate + H2O <=> 5-Hydroxy-2-oxo-4-ureido-2,5-dihydro-1H-imidazole-5-carboxylate (R06601, EC 3.5.2.17). Catalysed by 5-hydroxyisourate hydrolase: C380_05385.
  (S)-Allantoin <=> Allantoate. (S)-Allantoin + H2O <=> Allantoate (R02425, EC 3.5.2.5). Catalysed by allantoinase: C380_05375.
  Urea <=> HCO3- + Ammonia. Urea + 2 H2O <=> HCO3- + 2 Ammonia (R13420, EC 3.5.1.5). Catalysed by urease subunit alpha: ureC (C380_05040); urease subunit beta: C380_05045; urease subunit gamma: ureA (C380_05055).
  Ammonia <=> L-Glutamine. ATP + L-Glutamate + Ammonia <=> ADP + Orthophosphate + L-Glutamine (R00253, EC 6.3.1.2). Catalysed by glutamine synthetase: C380_08495.
  (S)-Allantoin <=> (R)(-)-Allantoin (R03925, EC 5.1.99.3). Catalysed by allantoin racemase: C380_15400.
  Acrylic acid <=> Acrylamide. Acrylic acid + Ammonia <=> Acrylamide + H2O (R05551, EC 3.5.1.4). Catalysed by amidase: C380_11230, C380_15375.
  Sulfite <=> Sulfate. Sulfite + Oxygen + H2O <=> Sulfate + Hydrogen peroxide (R00533, EC 1.8.3.1). Catalysed by sulfite oxidase: C380_05895, C380_21750.
  3-Oxoadipate <=> 3-Oxoadipyl-CoA. Succinyl-CoA + 3-Oxoadipate <=> Succinate + 3-Oxoadipyl-CoA (R02990, EC 2.8.3.6). Catalysed by 3-oxoadipate CoA-transferase, alpha subunit: C380_19345; 3-oxoadipate CoA-transferase, beta subunit: C380_19340.
  Anthranilate <=> Anthraniloyl-CoA. ATP + Anthranilate + CoA <=> AMP + Diphosphate + Anthraniloyl-CoA (R00982, EC 6.2.1.32). Catalysed by 2-aminobenzoate-CoA ligase: C380_02640.
  Anthraniloyl-CoA <=> 2-Amino-5-oxocyclohex-1-enecarbonyl-CoA. Anthraniloyl-CoA + Oxygen + 2 NADH + 2 H+ <=> 2-Amino-5-oxocyclohex-1-enecarbonyl-CoA + H2O + 2 NAD+ (R03998, EC 1.14.13.40). Catalysed by anthraniloyl-CoA monooxygenase: C380_02660.
  Anthraniloyl-CoA <=> 2-Amino-5-oxocyclohex-1-enecarbonyl-CoA. Anthraniloyl-CoA + Oxygen + 2 NADPH + 2 H+ <=> 2-Amino-5-oxocyclohex-1-enecarbonyl-CoA + H2O + 2 NADP+ (R03999, EC 1.14.13.40). Catalysed by anthraniloyl-CoA monooxygenase: C380_02660.
  Thiosulfate <=> Sulfite. Thiosulfate + Cyanide ion <=> Sulfite + Thiocyanate (R01931, EC 2.8.1.1). Catalysed by thiosulfate/3-mercaptopyruvate sulfurtransferase: C380_02915, C380_18045.
  Parapyruvate <=> Pyruvate. Parapyruvate <=> 2 Pyruvate (R00008, EC 4.1.3.17). Catalysed by 4-hydroxy-4-methyl-2-oxoglutarate aldolase: C380_13065, C380_22720.
  D-Glucose 1-phosphate <=> UDP-glucose. UTP + D-Glucose 1-phosphate <=> Diphosphate + UDP-glucose (R00289, EC 2.7.7.9). Catalysed by UTP--glucose-1-phosphate uridylyltransferase: C380_18390.
  4-Carboxy-4-hydroxy-2-oxoadipate <=> Pyruvate + Oxaloacetate. 4-Carboxy-4-hydroxy-2-oxoadipate <=> Oxaloacetate + Pyruvate (R00350, EC 4.1.3.17). Catalysed by 4-hydroxy-4-methyl-2-oxoglutarate aldolase: C380_13065, C380_22720.
  O-Phospho-L-serine <=> L-Serine. O-Phospho-L-serine + H2O <=> L-Serine + Orthophosphate (R00582, EC 3.1.3.3). Catalysed by phosphoserine phosphatase: C380_15255.
  (R)-Lactate <=> Pyruvate. (R)-Lactate + NAD+ <=> Pyruvate + NADH + H+ (R00704, EC 1.1.1.28). Catalysed by D-lactate dehydrogenase (quinone): C380_00970; D-lactate dehydrogenase: C380_06010.
  Ethanol <=> Acetaldehyde. Ethanol + NAD+ <=> Acetaldehyde + NADH + H+ (R00754, EC 1.1.1.1). Catalysed by S-(hydroxymethyl)glutathione dehydrogenase / alcohol dehydrogenase: C380_16975.
  D-Fructose 1-phosphate <=> Glycerone phosphate. D-Fructose 1-phosphate <=> Glycerone phosphate + D-Glyceraldehyde (R02568, EC 4.1.2.13). Catalysed by fructose-bisphosphate aldolase, class II: C380_22600.
  alpha-D-Glucose <=> beta-D-Glucose (R01602, EC 5.1.3.3). Catalysed by aldose 1-epimerase: C380_10515, C380_19500.
  D-Glucono-1,5-lactone <=> D-Gluconic acid. D-Glucono-1,5-lactone + H2O <=> D-Gluconic acid (R01519, EC 3.1.1.17). Catalysed by gluconolactonase: C380_13035.
  beta-D-Glucose <=> beta-D-Glucose 6-phosphate. ATP + beta-D-Glucose <=> ADP + beta-D-Glucose 6-phosphate (R01600, EC 2.7.1.2). Catalysed by glucokinase: C380_04055.
  alpha-D-Glucose <=> alpha-D-Glucose 6-phosphate. ATP + alpha-D-Glucose <=> ADP + alpha-D-Glucose 6-phosphate (R01786, EC 2.7.1.2). Catalysed by glucokinase: C380_04055.
  Butanal <=> Butanoyl-CoA. Butanal + CoA + NAD+ <=> Butanoyl-CoA + NADH + H+ (R01172, EC 1.2.1.10). Catalysed by acetaldehyde dehydrogenase: bphG.
  Butanoyl-CoA <=> Crotonoyl-CoA. Butanoyl-CoA + FAD <=> FADH2 + Crotonoyl-CoA (R01175, EC 1.3.8.1). Catalysed by butyryl-CoA dehydrogenase: C380_20645.
  Benzoyl phosphate <=> Benzoate. Benzoyl phosphate + H2O <=> Benzoate + Orthophosphate (R01421, EC 3.6.1.7). Catalysed by acylphosphatase: C380_00075.
  Pyridoxamine <=> Pyridoxal. Pyridoxamine + H2O + Oxygen <=> Pyridoxal + Ammonia + Hydrogen peroxide (R01710, EC 1.4.3.5). Catalysed by pyridoxamine 5'-phosphate oxidase: C380_11905.
  Pyridoxine <=> Pyridoxal. Pyridoxine + Oxygen <=> Pyridoxal + Hydrogen peroxide (R01711, EC 1.4.3.5). Catalysed by pyridoxamine 5'-phosphate oxidase: C380_11905.
  L-Homoserine <=> O-Phospho-L-homoserine. ATP + L-Homoserine <=> ADP + O-Phospho-L-homoserine (R01771, EC 2.7.1.39). Catalysed by homoserine kinase type II: C380_06870.
  O-Phospho-L-homoserine <=> L-Threonine. O-Phospho-L-homoserine + H2O <=> L-Threonine + Orthophosphate (R01466, EC 4.2.3.1). Catalysed by threonine synthase: C380_07560.
  L-Threonine <=> Glycine. L-Threonine <=> Glycine + Acetaldehyde (R00751, EC 4.1.2.48). Catalysed by threonine aldolase: C380_02240.
  L-Homoserine <=> L-Aspartate 4-semialdehyde. L-Homoserine + NAD+ <=> L-Aspartate 4-semialdehyde + NADH + H+ (R01773, EC 1.1.1.3). Catalysed by homoserine dehydrogenase: C380_00085, C380_07550.
  L-Homoserine <=> L-Aspartate 4-semialdehyde. L-Homoserine + NADP+ <=> L-Aspartate 4-semialdehyde + NADPH + H+ (R01775, EC 1.1.1.3). Catalysed by homoserine dehydrogenase: C380_00085, C380_07550.
  L-Homoserine <=> O-Succinyl-L-homoserine. Succinyl-CoA + L-Homoserine <=> CoA + O-Succinyl-L-homoserine (R01777, EC 2.3.1.46). Catalysed by homoserine O-acetyltransferase/O-succinyltransferase: C380_05280, metX (C380_23815).
  epsilon-Caprolactone <=> 6-Hydroxyhexanoic acid. epsilon-Caprolactone + H2O <=> 6-Hydroxyhexanoic acid (R03751, EC 3.1.1.17). Catalysed by gluconolactonase: C380_13035.
